Terpenoid backbone biosynthesis in an organism or community that the file does not name
Subsystem of SRR9274596.asm1 (Gibbons-Lab/2021_microbiome_course_data), a genome-scale metabolic model of an organism or community that the file does not name. It holds 4 reactions and 3 genes.
The model file names no subsystems; reactions are grouped by the subsystem or pathway that their identifiers have in BiGG, VMH, KEGG or MetaCyc, so a group may be only a fragment of its pathway.

1. Geranylgeranyltranstransferase, EC 2.5.1.81
   Geranylgeranyl diphosphate + Isopentenyl diphosphate -> All trans Pentaprenyl diphosphate + Diphosphate  (cytosol)
   Genes: k141_267_38 or k141_400_57

2. Trans pentaprenyltranstransferase, EC 2.5.1.-
   Isopentenyl diphosphate + All trans Pentaprenyl diphosphate -> All trans Hexaprenyl diphosphate + Diphosphate  (cytosol)
   Genes: k141_267_38

3. MECDPDH4E
   2-C-methyl-D-erythritol 2,4-cyclodiphosphate + Reduced ferredoxin + H+ <-> Oxidized ferredoxin + 1-hydroxy-2-methyl-2-(E)-butenyl 4-diphosphate + H2O  (cytosol)
   Genes: k141_393_20

4. 2C-methyl-D-erythritol 2,4 cyclodiphosphate dehydratase
   2-C-methyl-D-erythritol 2,4-cyclodiphosphate + NADPH -> 1-hydroxy-2-methyl-2-(E)-butenyl 4-diphosphate + H2O + NADP+  (cytosol)
   Genes: k141_393_20